Energy Metabolism in Robinsoniella peoriensis WT
Subsystem of EMBL GEMs Robinsoniella peoriensis WT, a genome-scale metabolic model of Robinsoniella peoriensis WT. It holds 7 reactions and 8 genes.
The model file names no subsystems; reactions are grouped by the subsystem or pathway that their identifiers have in BiGG, VMH, KEGG or MetaCyc, so a group may be only a fragment of its pathway.

1. Quinon:iron(III) oxidoreductase (FERIRDe)
   2 Fe3+ [extracellular space] + Ubiquinol [cytosol] => 2 Fe2+ [extracellular space] + 2 H+ [extracellular space] + Ubiquinone [cytosol]

2. NADH dehydrogenase (NADHDH)
   3 H+ [cytosol] + NADH [cytosol] + Ubiquinone [cytosol] => NAD+ [cytosol] + 2 H+ [extracellular space] + Ubiquinol [cytosol]
   Genes: WP_027293962.1 or WP_044296767.1

3. Succinate dehydrogenase cytochrome b (SUCD3)
   FADH2 + Ubiquinone => FAD + Ubiquinol  (cytosol)
   Genes: WP_044296190.1

4. Ferredoxin NADH linked hydrogenase (HYDFDN)
   3 H+ + NADH + Ferredoxin (reduced form 4:2) => 2 H2 + NAD+ + Ferredoxin (oxidized form 4:2)  (cytosol)
   Genes: WP_027293958.1 and WP_027293960.1 and WP_044296767.1

5. Ferredoxin NADPH linked hydrogenase (HYDFDN2r)
   2 H2 + NADP+ + Ferredoxin (oxidized form 4:2) <=> 3 H+ + NADPH + Ferredoxin (reduced form 4:2)  (cytosol)

6. Rubredoxin oxidoreductase (RDXR)
   NADH + 2 Rubredoxin oxidized => H+ + NAD+ + 2 Rubredoxin reduced  (cytosol)
   Genes: WP_027293141.1 and WP_044296617.1

7. Rubredoxin oxygen reductase (ROO)
   4 H+ + O2 + 4 Rubredoxin reduced => 2 H2O + 4 Rubredoxin oxidized  (cytosol)
   Genes: WP_027293141.1 and WP_027293956.1